A KEGG organism pathway
Organism: Kaistella haifensis (Prokaryotes > Bacteria > Bacteroidota > Kaistella)
The steps and any description are KEGG's general ones. This genome's genes are matched to them by orthology.

Reaction sequence 1
1) ADP => dADP. dADP + Thioredoxin disulfide + H2O <=> Thioredoxin + ADP (R02017, EC 1.17.4.1). Catalysed by ribonucleoside-diphosphate reductase alpha chain: EG338_07010; ribonucleoside-diphosphate reductase beta chain: EG338_07005.
2) dADP <=> dATP. ATP + dADP <=> ADP + dATP (R01137, EC 2.7.4.6). Catalysed by nucleoside-diphosphate kinase: EG338_09385.
3) New starting compound: GDP => dGDP. dGDP + Thioredoxin disulfide + H2O <=> GDP + Thioredoxin (R02019, EC 1.17.4.1). Catalysed by ribonucleoside-diphosphate reductase alpha chain: EG338_07010; ribonucleoside-diphosphate reductase beta chain: EG338_07005.
4) dGDP <=> dGTP. ATP + dGDP <=> ADP + dGTP (R01857, EC 2.7.4.6). Catalysed by nucleoside-diphosphate kinase: EG338_09385.
5) New starting compound: CDP => dCDP. dCDP + Thioredoxin disulfide + H2O <=> Thioredoxin + CDP (R02024, EC 1.17.4.1). Catalysed by ribonucleoside-diphosphate reductase alpha chain: EG338_07010; ribonucleoside-diphosphate reductase beta chain: EG338_07005.
6) dCDP <=> dCTP. ATP + dCDP <=> ADP + dCTP (R02326, EC 2.7.4.6). Catalysed by nucleoside-diphosphate kinase: EG338_09385.
7) New starting compound: UDP <=> dUDP. dUDP + Thioredoxin disulfide + H2O <=> Thioredoxin + UDP (R02018, EC 1.17.4.1). Catalysed by ribonucleoside-diphosphate reductase alpha chain: EG338_07010; ribonucleoside-diphosphate reductase beta chain: EG338_07005.
8) dUDP <=> dUTP. ATP + dUDP <=> ADP + dUTP (R02331, EC 2.7.4.6). Catalysed by nucleoside-diphosphate kinase: EG338_09385.

Reaction sequence 2
1) IMP => Xanthosine 5'-phosphate. IMP + NAD+ + H2O <=> Xanthosine 5'-phosphate + NADH + H+ (R01130, EC 1.1.1.205). Catalysed by IMP dehydrogenase: guaB (EG338_01405).
2) Xanthosine 5'-phosphate => GMP. ATP + Xanthosine 5'-phosphate + Ammonia <=> AMP + Diphosphate + GMP (R01230, EC 6.3.5.2). Catalysed by GMP synthase (glutamine-hydrolysing): EG338_07850. Alternatively: ATP + Xanthosine 5'-phosphate + L-Glutamine + H2O <=> AMP + Diphosphate + GMP + L-Glutamate (R01231, EC 6.3.5.2). Catalysed by GMP synthase (glutamine-hydrolysing): EG338_07850.
3) GMP <=> GDP. ATP + GMP <=> ADP + GDP (R00332, EC 2.7.4.8). Catalysed by guanylate kinase: EG338_06045.
4) GDP <=> GTP. ATP + GDP <=> ADP + GTP (R00330, EC 2.7.4.6). Catalysed by nucleoside-diphosphate kinase: EG338_09385.

Reaction sequence 3
1) UMP <=> UDP. ATP + UMP <=> ADP + UDP (R00158, EC 2.7.4.22). Catalysed by uridylate kinase: EG338_09820.
2) UDP <=> UTP. ATP + UDP <=> ADP + UTP (R00156, EC 2.7.4.6). Catalysed by nucleoside-diphosphate kinase: EG338_09385.
3) UTP => CTP. ATP + UTP + Ammonia <=> ADP + Orthophosphate + CTP (R00571, EC 6.3.4.2). Catalysed by CTP synthase: EG338_05425. Alternatively: ATP + UTP + L-Glutamine + H2O <=> ADP + Orthophosphate + CTP + L-Glutamate (R00573, EC 6.3.4.2). Catalysed by CTP synthase: EG338_05425.
4) CTP <=> CDP. ATP + CDP <=> ADP + CTP (R00570, EC 2.7.4.6). Catalysed by nucleoside-diphosphate kinase: EG338_09385.

Reaction sequence 4
1) IMP => N6-(1,2-Dicarboxyethyl)-AMP. GTP + IMP + L-Aspartate <=> GDP + Orthophosphate + N6-(1,2-Dicarboxyethyl)-AMP (R01135, EC 6.3.4.4). Catalysed by adenylosuccinate synthase: EG338_08060.
2) N6-(1,2-Dicarboxyethyl)-AMP => AMP. N6-(1,2-Dicarboxyethyl)-AMP <=> Fumarate + AMP (R01083, EC 4.3.2.2). Catalysed by adenylosuccinate lyase: EG338_08875.
3) AMP <=> ADP. ATP + AMP <=> 2 ADP (R00127, EC 2.7.4.3). Catalysed by adenylate kinase: EG338_08050.
4) ADP <=> ATP. ATP + NDP <=> ADP + Nucleoside triphosphate (R00331, EC 2.7.4.6). Catalysed by nucleoside-diphosphate kinase: EG338_09385.

Reaction sequence 5 (genes listed for only part of it)
1) UDP <=> dUDP. Reaction R02018 (EG338_07010, EG338_07005), as in step 7 of reaction sequence 1.
2) dUDP <=> dUTP. Reaction R02331 (EG338_09385), as in step 8 of reaction sequence 1.
3) dUTP => dUMP. dUTP + H2O <=> dUMP + Diphosphate (R02100, EC 3.6.1.23). Catalysed by dUTP diphosphatase: EG338_05310.
4) dUMP => dTMP. dUMP + 5,10-Methylenetetrahydrofolate <=> Dihydrofolate + dTMP (R02101, EC 2.1.1.45). Catalysed by thymidylate synthase: EG338_00030.
5) dTMP => dTDP. Reaction R02094. No gene is listed for this step.
6) dTDP <=> dTTP. ATP + dTDP <=> ADP + dTTP (R02093, EC 2.7.4.6). Catalysed by nucleoside-diphosphate kinase: EG338_09385.

Reaction sequence 6 (genes listed for only part of it)
1) GMP => Guanosine. GMP + H2O <=> Guanosine + Orthophosphate (R01227, EC 3.1.3.5). Catalysed by 5'-nucleotidase: EG338_07230; 5'/3'-nucleotidase: surE (EG338_03525).
2) Guanosine <=> Guanine. Guanosine + Orthophosphate <=> Guanine + alpha-D-Ribose 1-phosphate (R02147, EC 2.4.2.1). Catalysed by purine-nucleoside phosphorylase: EG338_01245; purine-nucleoside phosphorylase: deoD (EG338_05270).
3) Guanine => Xanthine. Reaction R01676. No gene is listed for this step.
4) Xanthine => Urate. Reaction R02103 or R02107. No gene is listed for this step.

Further reactions
IMP => Inosine. IMP + H2O <=> Inosine + Orthophosphate (R01126, EC 3.1.3.5). Catalysed by 5'-nucleotidase: EG338_07230; 5'/3'-nucleotidase: surE.
AMP => Adenosine. AMP + H2O <=> Adenosine + Orthophosphate (R00183, EC 3.1.3.5). Catalysed by 5'-nucleotidase: EG338_07230; 5'/3'-nucleotidase: surE.
Inosine <=> Hypoxanthine. Inosine + Orthophosphate <=> Hypoxanthine + alpha-D-Ribose 1-phosphate (R01863, EC 2.4.2.1). Catalysed by purine-nucleoside phosphorylase: EG338_01245; purine-nucleoside phosphorylase: deoD.
Adenine <=> AMP. AMP + Diphosphate <=> Adenine + 5-Phospho-alpha-D-ribose 1-diphosphate (R00190, EC 2.4.2.7). Catalysed by adenine phosphoribosyltransferase: EG338_02745.
Hypoxanthine => IMP. IMP + Diphosphate <=> Hypoxanthine + 5-Phospho-alpha-D-ribose 1-diphosphate (R01132, EC 2.4.2.8). Catalysed by hypoxanthine phosphoribosyltransferase: EG338_08055.
GMP => IMP. IMP + Ammonia + NADP+ <=> GMP + NADPH + H+ (R01134, EC 1.7.1.7). Catalysed by GMP reductase: EG338_03530.
dGMP => Deoxyguanosine. dGMP + H2O <=> Deoxyguanosine + Orthophosphate (R01968, EC 3.1.3.5). Catalysed by 5'-nucleotidase: EG338_07230; 5'/3'-nucleotidase: surE.
Deoxyguanosine <=> Guanine. Deoxyguanosine + Orthophosphate <=> Guanine + 2-Deoxy-D-ribose 1-phosphate (R01969, EC 2.4.2.1). Catalysed by purine-nucleoside phosphorylase: EG338_01245; purine-nucleoside phosphorylase: deoD.
Guanine => GMP. GMP + Diphosphate <=> Guanine + 5-Phospho-alpha-D-ribose 1-diphosphate (R01229, EC 2.4.2.8). Catalysed by hypoxanthine phosphoribosyltransferase: EG338_08055.
dGMP <=> dGDP. ATP + dGMP <=> ADP + dGDP (R02090, EC 2.7.4.8). Catalysed by guanylate kinase: EG338_06045.
Uracil => UMP. UMP + Diphosphate <=> Uracil + 5-Phospho-alpha-D-ribose 1-diphosphate (R00966, EC 2.4.2.9). Catalysed by uracil phosphoribosyltransferase: EG338_12930.
UMP => Uridine. UMP + H2O <=> Uridine + Orthophosphate (R00963, EC 3.1.3.5). Catalysed by 5'-nucleotidase: EG338_07230; 5'/3'-nucleotidase: surE.
Uridine => UMP. ATP + Uridine <=> ADP + UMP (R00964, EC 2.7.1.48). Catalysed by uridine kinase: EG338_10630.
Uridine => UMP. GTP + Uridine <=> GDP + UMP (R00968, EC 2.7.1.48). Catalysed by uridine kinase: EG338_10630.
Uridine <=> Uracil. Uridine + Orthophosphate <=> Uracil + alpha-D-Ribose 1-phosphate (R01876, EC 2.4.2.3). Catalysed by uridine phosphorylase: EG338_02685.
CMP => Cytidine. CMP + H2O <=> Cytidine + Orthophosphate (R00511, EC 3.1.3.5). Catalysed by 5'-nucleotidase: EG338_07230; 5'/3'-nucleotidase: surE.
Cytidine => CMP. ATP + Cytidine <=> ADP + CMP (R00513, EC 2.7.1.48). Catalysed by uridine kinase: EG338_10630.
CMP <=> CDP. ATP + CMP <=> ADP + CDP (R00512, EC 2.7.4.25). Catalysed by CMP/dCMP kinase: EG338_09810.
Cytidine => CMP. GTP + Cytidine <=> GDP + CMP (R00517, EC 2.7.1.48). Catalysed by uridine kinase: EG338_10630.
Cytidine => Uridine. Cytidine + H2O <=> Uridine + Ammonia (R01878, EC 3.5.4.5). Catalysed by cytidine deaminase: cdd (EG338_00275).
dCMP => dUMP. dCMP + H2O <=> dUMP + Ammonia (R01663, EC 3.5.4.12). Catalysed by dCMP deaminase: EG338_05050.
dUMP => Deoxyuridine. dUMP + H2O <=> Deoxyuridine + Orthophosphate (R02102, EC 3.1.3.5). Catalysed by 5'-nucleotidase: EG338_07230; 5'/3'-nucleotidase: surE.
Deoxyuridine => dUMP. ATP + Deoxyuridine <=> ADP + dUMP (R02099, EC 2.7.1.21). Catalysed by thymidine kinase: EG338_03610.
dCMP => Deoxycytidine. dCMP + H2O <=> Deoxycytidine + Orthophosphate (R01664, EC 3.1.3.5). Catalysed by 5'-nucleotidase: EG338_07230; 5'/3'-nucleotidase: surE.
Deoxycytidine => dCMP. ATP + Deoxycytidine <=> ADP + dCMP (R01666, EC 2.7.1.74). Catalysed by deoxyadenosine/deoxycytidine kinase: EG338_11725.
dCMP <=> dCDP. ATP + dCMP <=> ADP + dCDP (R01665, EC 2.7.4.25). Catalysed by CMP/dCMP kinase: EG338_09810.
Deoxycytidine => Deoxyuridine. Deoxycytidine + H2O <=> Deoxyuridine + Ammonia (R02485, EC 3.5.4.5). Catalysed by cytidine deaminase: cdd.
dTMP => Thymidine. dTMP + H2O <=> Thymidine + Orthophosphate (R01569, EC 3.1.3.5). Catalysed by 5'-nucleotidase: EG338_07230; 5'/3'-nucleotidase: surE.
Thymidine => dTMP. ATP + Thymidine <=> ADP + dTMP (R01567, EC 2.7.1.21). Catalysed by thymidine kinase: EG338_03610.
dTTP => dTMP. dTTP + H2O <=> dTMP + Diphosphate (R11323, EC 3.6.1.-). Catalysed by nucleoside triphosphate pyrophosphatase: maf (EG338_03685).
Adenosine <=> Adenine. Adenosine + Orthophosphate <=> Adenine + alpha-D-Ribose 1-phosphate (R01561, EC 2.4.2.1). Catalysed by purine-nucleoside phosphorylase: EG338_01245; purine-nucleoside phosphorylase: deoD.
Xanthine => Xanthosine 5'-phosphate. Xanthosine 5'-phosphate + Diphosphate <=> Xanthine + 5-Phospho-alpha-D-ribose 1-diphosphate (R02142, EC 2.4.2.8). Catalysed by hypoxanthine phosphoribosyltransferase: EG338_08055.
Xanthosine 5'-phosphate => Xanthosine. Xanthosine 5'-phosphate + H2O <=> Xanthosine + Orthophosphate (R02719, EC 3.1.3.5). Catalysed by 5'-nucleotidase: EG338_07230; 5'/3'-nucleotidase: surE.
Xanthosine <=> Xanthine. Xanthosine + Orthophosphate <=> Xanthine + alpha-D-Ribose 1-phosphate (R02297, EC 2.4.2.1). Catalysed by purine-nucleoside phosphorylase: EG338_01245; purine-nucleoside phosphorylase: deoD.
UTP => UMP. UTP + H2O <=> UMP + Diphosphate (R00662, EC 3.6.1.-). Catalysed by nucleoside triphosphate pyrophosphatase: maf.
CTP => CMP. CTP + H2O <=> CMP + Diphosphate (R00515, EC 3.6.1.-). Catalysed by nucleoside triphosphate pyrophosphatase: maf.
XTP => Xanthosine 5'-phosphate. XTP + H2O <=> Xanthosine 5'-phosphate + Diphosphate (R02720, EC 3.6.1.66). Catalysed by XTP/dITP diphosphohydrolase: rdgB (EG338_11880).
dIDP <=> dITP. ATP + dIDP <=> ADP + dITP (R03530, EC 2.7.4.6). Catalysed by nucleoside-diphosphate kinase: EG338_09385.
dITP => 2'-Deoxyinosine 5'-phosphate. dITP + H2O <=> 2'-Deoxyinosine 5'-phosphate + Diphosphate (R03531, EC 3.6.1.66). Catalysed by XTP/dITP diphosphohydrolase: rdgB.
2'-Deoxyinosine 5'-phosphate => Deoxyinosine. 2'-Deoxyinosine 5'-phosphate + H2O <=> Deoxyinosine + Orthophosphate (R12958, EC 3.1.3.5). Catalysed by 5'-nucleotidase: EG338_07230; 5'/3'-nucleotidase: surE.
Deoxyinosine <=> Hypoxanthine. Deoxyinosine + Orthophosphate <=> Hypoxanthine + 2-Deoxy-D-ribose 1-phosphate (R02748, EC 2.4.2.1). Catalysed by purine-nucleoside phosphorylase: EG338_01245; purine-nucleoside phosphorylase: deoD.
IDP <=> ITP. ATP + IDP <=> ADP + ITP (R00722, EC 2.7.4.6). Catalysed by nucleoside-diphosphate kinase: EG338_09385.
dAMP <=> dADP. ATP + dAMP <=> ADP + dADP (R01547, EC 2.7.4.3). Catalysed by adenylate kinase: EG338_08050.
dAMP => Deoxyadenosine. dAMP + H2O <=> Deoxyadenosine + Orthophosphate (R02088, EC 3.1.3.5). Catalysed by 5'-nucleotidase: EG338_07230; 5'/3'-nucleotidase: surE.
Deoxyadenosine => dAMP. ATP + Deoxyadenosine <=> ADP + dAMP (R02089, EC 2.7.1.76). Catalysed by deoxyadenosine/deoxycytidine kinase: EG338_11725.
Deoxyadenosine <=> Adenine. Deoxyadenosine + Orthophosphate <=> Adenine + 2-Deoxy-D-ribose 1-phosphate (R02557, EC 2.4.2.1). Catalysed by purine-nucleoside phosphorylase: EG338_01245; purine-nucleoside phosphorylase: deoD.

Name of this pathway: Nucleotide metabolism - Kaistella haifensis
KEGG pathway khi01232
Class: Pathway map

Modules complete in this genome
Adenine ribonucleotide biosynthesis, IMP => ADP,ATP (M00049)
Guanine ribonucleotide biosynthesis, IMP => GDP,GTP (M00050)
Pyrimidine ribonucleotide biosynthesis, UMP => UDP/UTP,CDP/CTP (M00052)
Deoxyribonucleotide biosynthesis, ADP/GDP/CDP/UDP => dATP/dGTP/dCTP/dUTP (M00053)
